Organism: Rattus norvegicus
Category: Metabolite Pathway / Metabolic

## Description
A triglyceride (TG, triacylglycerol, TAG, or triacylglyceride) is an ester derived from glycerol and three fatty acids. Triglycerides are the main constituents of body fat in humans and other animals, as well as vegetable fat. They are also present in the blood to enable the bidirectional transference of adipose fat and blood glucose from the liver, and are a major component of human skin oils (Wikipedia). De novo biosynthesis of triglycerides is also known as the phosphatidic acid pathway, and it is mainly associated with the liver and adipose tissue. All membrane-localized enzymes are coloured dark green in the image. First, dihydroxyacetone phosphate (or glycerone phosphate) from glycolysis is used by the cytosolic enzyme glycerol-3-phosphate dehydrogenase [NAD(+)] to synthesize sn-glycerol 3-phosphate. Second, the mitochondrial outer membrane enzyme glycerol-3-phosphate acyltransferase esterifies an acyl-group to the sn-1 position of sn-glycerol 3-phosphate to form 1-acyl-sn-glycerol 3-phosphate (lysophosphatidic acid or LPA). The next three steps are localized to the endoplasmic reticulum membrane. The enzyme 1-acyl-sn-glycerol-3-phosphate acyltransferase converts LPA into phosphatidic acid (1,2-diacyl-sn-glycerol 3-phosphate) by esterifying an acyl-group to the sn-2 position of the glycerol backbone. Next, magnesium-dependent phosphatidate phosphatase catalyzes the conversion of phosphatidic acid into diacylglycerol. Last, the enzyme diacylglycerol O-acyltransferase synthesizes triacylglycerol from diacylglycerol and a fatty acyl-CoA.

## Reactions
1. NADH + Dihydroxyacetone phosphate + Hydrogen Ion => NAD + Glycerol 3-phosphate; enzyme: Glycerol-3-phosphate dehydrogenase [NAD(+)], cytoplasmic (Gpd1l)
2. Meadoyl-CoA + Glycerol 3-phosphate => Coenzyme A + LPA(20:3(5Z,8Z,11Z)/0:0); enzyme: Glycerol-3-phosphate acyltransferase 2, mitochondrial (Gpat2)
3. Transport: LPA(20:3(5Z,8Z,11Z)/0:0) [Mitochondrial Outer Membrane] => LPA(20:3(5Z,8Z,11Z)/0:0) [Endoplasmic Reticulum Membrane]
4. Dihomo-gamma-Linolenoyl-CoA + LPA(20:3(5Z,8Z,11Z)/0:0) => Coenzyme A + PA(20:3(5Z,8Z,11Z)/20:3(8Z,11Z,14Z)); enzyme: 1-acylglycerol-3-phosphate O-acyltransferase 1
5. Water + PA(20:3(5Z,8Z,11Z)/20:3(8Z,11Z,14Z)) => DG(20:3(5Z,8Z,11Z)/20:3(8Z,11Z,14Z)/0:0) + Phosphate; enzyme: Lipin 2
6. DG(20:3(5Z,8Z,11Z)/20:3(8Z,11Z,14Z)/0:0) + Docosanoyl-CoA => Coenzyme A + TG(20:3(5Z,8Z,11Z)/20:3(8Z,11Z,14Z)/22:0); enzyme: Diacylglycerol O-acyltransferase (Dgat1)

## Linked pathways
Glycolysis via Dihydroxyacetone phosphate

## Proteins
Glycerol-3-phosphate dehydrogenase [NAD(+)] (Gpd1l, D3ZAP9); Glycerol-3-phosphate acyltransferase 2, mitochondrial (Gpat2, D3ZI76); 1-acylglycerol-3-phosphate O-acyltransferase 1; Lipin 2; Diacylglycerol O-acyltransferase 1 (Dgat1, Q9ERM3)

## Metabolites
Coenzyme A; DG(20:3(5Z,8Z,11Z)/20:3(8Z,11Z,14Z)/0:0); Dihomo-gamma-Linolenoyl-CoA; Dihydroxyacetone phosphate; Docosanoyl-CoA; Glycerol 3-phosphate; Hydrogen Ion; LPA(20:3(5Z,8Z,11Z)/0:0); Meadoyl-CoA; NAD; NADH; PA(20:3(5Z,8Z,11Z)/20:3(8Z,11Z,14Z)); Phosphate; TG(20:3(5Z,8Z,11Z)/20:3(8Z,11Z,14Z)/22:0); Water

## References
PMID 15057822, PMID 22673903

Pathway: De Novo Triacylglycerol Biosynthesis TG(20:3(5Z,8Z,11Z)/20:3(8Z,11Z,14Z)/22:0) (SMP0091883, PW092904)